One subsystem of AGORA2 Escherichia coli EC4439, a genome-scale metabolic model of Escherichia coli EC4439, version 2.01: 8 reactions and 7 genes.

1. (S)-3-Hydroxybutanoyl-coa[c] 3-epimerase, EC 5.1.2.3
   (S)-3-hydroxybutanoyl-CoA(4-) ⇌ (R)-3-hydroxybutanoyl-CoA(4-)  (cytosol)
   Genes: (ECEC4439_RS03505 or ECEC4439_RS11250) or (ECEC4439_RS03505 or ECEC4439_RS11250)
   MetaNetX MNXR6494

2. Acetyl-CoA:acetoacetyl-CoA transferase, reversible, EC 2.8.3.8
   Acetoacetyl-CoA + Acetate ⇌ Acetoacetate + Acetyl-CoA  (cytosol)
   Genes: ECEC4439_RS15060 and ECEC4439_RS15060
   MetaNetX MNXR340

3. Acetyl-CoA:butyrate-CoA transferase, reversible, EC 2.8.3.8
   Acetate + Butanoyl-CoA ⇌ Acetyl-CoA + Butyrate  (cytosol)
   Genes: ECEC4439_RS15060 and ECEC4439_RS15060
   MetaNetX MNXR980

4. glutaryl-CoA dehydrogenase, EC 1.3.8.6
   Flavin adenine dinucleotide oxidized + glutaryl-CoA(5-) + proton → crotonoyl-CoA(4-) + Carbon dioxide + Flavin adenine dinucleotide reduced  (cytosol)
   MetaNetX MNXR83034

5. acyl-CoA dehydrogenase (butanoyl-CoA), EC 1.3.8.1
   crotonoyl-CoA(4-) + proton + Nicotinamide adenine dinucleotide - reduced ⇌ Butanoyl-CoA + Nicotinamide adenine dinucleotide  (cytosol)
   Genes: ECEC4439_RS24180
   MetaNetX MNXR410

6. malate decarboxylating oxidoreductase (decarboxylating), EC 1.1.1.83
   D-Malate + Nicotinamide adenine dinucleotide → Carbon dioxide + Nicotinamide adenine dinucleotide - reduced + Pyruvate  (cytosol)
   Genes: ECEC4439_RS14525 and ECEC4439_RS14525
   MetaNetX MNXR3382

7. succinate-semialdehyde dehydrogenase (NAD), reversible, EC 1.2.1.16, 1.2.1.24
   Water + Nicotinamide adenine dinucleotide + Succinic semialdehyde ⇌ 2 proton + Nicotinamide adenine dinucleotide - reduced + Succinate  (cytosol)
   Genes: ECEC4439_RS16135
   MetaNetX MNXR4909

8. succinate-semialdehyde dehydrogenase (NADP), reversible, EC 1.2.1.16
   Water + Nicotinamide adenine dinucleotide phosphate + Succinic semialdehyde ⇌ 2 proton + Nicotinamide adenine dinucleotide phosphate - reduced + Succinate  (cytosol)
   Genes: ECEC4439_RS09555
   MetaNetX MNXR4910

Genes: ECEC4439_RS03505, ECEC4439_RS11250, ECEC4439_RS15060, ECEC4439_RS24180, ECEC4439_RS14525, ECEC4439_RS16135, ECEC4439_RS09555

Subsystem: Butanoate metabolism